Exchange/demand reaction in Escherichia coli H299
Subsystem of AGORA2 Escherichia coli H299, a genome-scale metabolic model of Escherichia coli H299, version 2.01. It holds 577 reactions and 120 genes.

- ATP + Water => ADP + proton + hydrogenphosphate in the cytosol. Demand for ATP, Cytosolic, no gene assigned. MetaNetX MNXR892.
- => DNA replication in the cytosol. DNA replication, encoded by unknown genes and ECOG_RS06405 and (WP_001309471.1 or ECOG_RS15425) and ECOG_RS19535 and unknown gene and ECOG_RS16175 and unknown gene and (ECOG_RS10160 or WP_001281251.1) and (ECOG_RS02870 or WP_000059111.1) and ECOG_RS02305 and unknown genes and ECOG_RS18710 and (WP_024186156.1 or ECOG_RS0126310 or ECOG_RS0126865 or WP_001317725.1 or ECOG_RS0126920 or ECOG_RS23610 or WP_032160242.1 or ECOG_RS0124395) and ECOG_RS01645 and ECOG_RS20860 and ECOG_RS09360 and unknown gene and (ECOG_RS02885 or WP_000072059.1) and ECOG_RS06515 and (WP_000918822.1 or ECOG_RS06245 or WP_000761770.1) and ECOG_RS02875.
- => Protein biosynthesis in the cytosol. Protein biosynthesis, encoded by ECOG_RS13340 and (ECOG_RS20390 or ECOG_RS01640) and ECOG_RS18700 and ECOG_RS19270 and ECOG_RS16950 and ECOG_RS02865 and unknown gene and ECOG_RS12625 and ECOG_RS04960 and ECOG_RS03820 and ECOG_RS08205 and unknown gene and ECOG_RS21645 and unknown gene and ECOG_RS13720 and ECOG_RS05495 and ECOG_RS05205 and ECOG_RS08465 and ECOG_RS22530 and ECOG_RS01370 and ECOG_RS01380 and (WP_000004420.1 or ECOG_RS05235) and ECOG_RS10710 and ECOG_RS08920 and ECOG_RS22265 and ECOG_RS05185 and ECOG_RS20935 and ECOG_RS05160 and ECOG_RS04965 and ECOG_RS05195 and unknown gene and ECOG_RS05155 and ECOG_RS05190 and ECOG_RS13330 and ECOG_RS05095 and ECOG_RS05115 and (ECOG_RS07205 or ECOG_RS23260) and ECOG_RS22540 and ECOG_RS03825 and ECOG_RS05150 and ECOG_RS13325 and ECOG_RS05080 and ECOG_RS05090 and ECOG_RS05085 and ECOG_RS05100 and ECOG_RS05690 and ECOG_RS03445 and ECOG_RS13335 and ECOG_RS05075 and (ECOG_RS05180 or ECOG_RS20395) and ECOG_RS05500 and ECOG_RS06250 and ECOG_RS05125 and ECOG_RS09430 and ECOG_RS05695 and ECOG_RS05105 and ECOG_RS05135 and ECOG_RS05130 and ECOG_RS12575 and ECOG_RS17130 and ECOG_RS03440 and ECOG_RS05795 and ECOG_RS22535 and ECOG_RS05120 and ECOG_RS16230 and ECOG_RS05070 and ECOG_RS20840 and ECOG_RS08450 and ECOG_RS01375 and ECOG_RS05140 and ECOG_RS05170 and ECOG_RS05165 and ECOG_RS05145 and ECOG_RS04775 and ECOG_RS05110 and ECOG_RS13345 and ECOG_RS21635.
- => RNA transcription in the cytosol. RNA transcription, encoded by ECOG_RS01365 and (WP_000437371.1 or ECOG_RS06240) and (ECOG_RS09730 or WP_000575118.1) and ECOG_RS05200 and ECOG_RS06295 and ECOG_RS08460 and (ECOG_RS02860 or WP_000239730.1) and (WP_001031057.1 or ECOG_RS05775) and ECOG_RS01360 and unknown genes and ECOG_RS08655 and unknown gene.
Boundary reactions, cytosol, leaves the system: 4-Hydroxy-benzyl alcohol; 5-deoxyribose; 5-Methylthio-D-ribose; S-Adenosyl-4-methylthio-2-oxobutanoate; glycolaldehyde; Hydroquinone; Sodium; Biotin; 5-Deoxyadenosine; glycine betaine; KDO(2)-lipid IV(A) with laurate; [ThiS protein].
Boundary reactions, cytosol, both ways: 4,5-dihydroxy-2,3-pentanedione; Produced biomass; 5,6-Dimethylbenzimidazole; Sulfur; Thiocarboxy-[ThiS protein].
Boundary reactions, extracellular space, both ways: 1,5-Diaminopentane; 1-hydroxy S-ibuprofen; 1-hydroxy S-ibuprofen-glucuronide; 1-OH-midazolam-glucuronide; 1-OH-midazolam; 2-Dehydro-3-deoxy-D-gluconate; 2-Demethylmenaquinone 8; 2-hydroxy-atorvastatin-acid / ortho-hydroxy-atorvastatin acid; 2-hydroxy-atorvastatin-acyl-glucuronide; 2-hydroxy-atorvastatin-lactone / ortho-hydroxy-atorvastatin lactone; 2-hydroxy-atorvastatin-lactone-glucuronide; 2-hydroxy-S-ibuprofen; 2-hydroxy S-ibuprofen-glucuronide; 2-Hydroxyphenylacetate; 2-Oxobutanoate; 2-Hydroxycarbamazepine; 2-Hydroxy Carbamazepine Glucuronide; 2-Hydroxymetronidazole; 2-Hydroxymetronidazole Glucuronide; L-dopa; 3-hydroxy S-ibuprofen; 3-hydroxy S-ibuprofen-glucuronide; 3-methoxy-acetaminophen; 3-Hydroxycarbamazepine; 3-Hydroxy Carbamazepine Glucuronide; 3-Hydroxydesloratadine; 3-Hydroxydesloratadine Glucuronide; 3-Hydroxy N-Desethylamiodarone (3-Hydroxy_MDEA) (M8); 3-Hydroxy N-Desethylamiodarone Glucuronide (3-Hydroxy_MDEA_Glc) (M15); 3-Hydroxymorphinan; 3-Hydroxymorphinan O-Glucuronide; 4-Aminobutanoate; 4-Aminobenzoate; 4-Dehydroxytempol; 4-Dehydroxytempol 1-O-Glucuronide; 4-OH-midazolam-glucuronide; 4-Hydroxydiclofenac; 4-Hydroxydiclofenac Glucuronide; 4-Hydroxybenzyl Ketoprofen; 4-Hydroxybenzyl Ketoprofen Glucuronide; 4-Hydroxy Levamisole (M1); 4-Hydroxy Levamisole Glucuronide; 4-Hydroxymethamphetamine; 4-Hydroxymethamphetamine Glucuronide; 4-Hydroxypropanolol; 4-Hydroxypropranolol Glucuronide; 4-Hydroxytriazolam; 4-Hydroxy Triazolam Glucuronide; 4-Hydroxyvoriconazole; 4-Hydroxyvoriconazole Glucuronide; 4-OH-midazolam; 5-Aminosalicylic Acid (Mesalamine); 5-Fluorouracil; 5-Methyltetrahydrofolate; 5-Hydroxy-Sulfapyridine; 5-Hydroxy-Sulfapyridine-O-Glucuronide; 5-hydroxy-fluvastatin; 5-hydroxy-fluvastatin-glucuronide; 6-beta-OH-gliclazide; 6-beta-OH-gliclazide-glucuronide; 6-hydroxy-fluvastatin; 6-hydroxy-fluvastatin-glucuronide; 7-beta-OH-gliclazide; 7-beta-OH-gliclazide-glucuronide; 7-Dehydrochenodeoxycholate; 3alpha,12alpha-Dihydroxy-7-oxo-5beta-cholanate; 7-hydroxy-Efavirenz; 7-hydroxy-Efavirenz Glucuronide; 8,14-Dihydroxyefavirenz; 8,14-Dihydroxyefavirenz Glucuronide; 8-hydroxy-Efavirenz; 8-hydroxy-Efavirenz Glucuronide; chenodeoxycholate; L-cysteate(1-); N-Hydroxylated Phenacetin; N-Hydroxylated Phenacetin Glucuronide; R-6-Hydroxywarfarin; R-6-Hydroxywarfarin Glucuronate; R-7-Hydroxywarfarin; R-7-Hydroxy Warfarin Glucuronate; R-8-Hydroxywarfarin; R-8-Hydroxywarfarin Glucuronate; S-4-Hydroxywarfarin; S-4-Hydroxywarfarin Glucuronate; S-6-Hydroxywarfarin; S-6-Hydroxywarfarin Glucuronate; Acetate; N-Acetyl-5-Aminosalicylic Acid; Acetyl 4-Aminobenzoylglycine; Acetyl 4-Aminobenzoylglycine Glucuronide; Acetoacetate; Acetaldehyde; N-acetyl-D-glucosamine; N-Acetylisoniazid; acetaminophen/ paracetamol; Acetaminophen Glucuronide; Acetaminophen glucuronide; Adenosine; Adenosylcobalamin; 2-Oxoglutarate; D-alanine; L-alanine; L-alanyl-L-aspartate; L-alanyl-L-glutamine; L-alanyl-L-glutamate; L-alanylglycine; L-alanyl-L-histidine; L-alanyl-L-leucine; L-alanyl-L-threonine; Allantoin; 4-Hydroxyalprazolam; 4-Hydroxyalprazolam Glucuronide; Alpha-Hydroxyalprazolam; Alpha-Hydroxyalprazolam Glucuronide; Desmethylalfentanil (AM14); Desmethylalfentanil Glucuronide (AM14 Glucuronide); AM1c (cyclosporine); AM1c-glucuronide (cyclosporine); N-(4-Hydroxyphenyl)Propanamide (AM5); N-(4-Hydroxyphenyl)Propanamide Glucuronide (AM5 Glucuronide); Desmethylnoralfentanil (AM6); Desmethylnoralfentanil Glucuronide (AM6 Glucuronide); Amiodarone; Carboxylamiodarone (M12); Carboxylamiodarone Glucuronide (M19); Amiodarone Glucuronide (M16); 4-Aminobenzoylglycine; 4-Aminobenzoylglycine Glucuronide; Oxidation Product Of M3 M6; Amantadine M6 Glucuronide; L-arabinose; Arbutin; L-arginine; L-asparagine; arsenite; arsenate; L-aspartate; atorvastatin-acid; atorvastatin-acyl-glucuronide / G2; atorvastatin-ether-glucuronide -G1; atorvastatin-lactone; atorvastatin-lactone-ether-glucuronide / G3; (Bis-(P-Hydroxyphenyl)-Pyridyl-2-Methane; Bis-(P-Hydroxy-Phenyl)-Pyridyl-2-Methane Glucuronide; BILR 355; BILR M10; BILR M12; BILR M14; BILR M15; BILR M16.
Boundary reactions, extracellular space, both ways: BILR M7; Bosentan; Bosentan Glucuronide; Biotin; Butyrate; butanesulfonate; benzoate; Benzoic Acid Glucuronide; Benzamide; calcium(2+); S-carboxy ibuprofen; S-carboxy ibuprofen glucuronide; Cob(I)alamin; Cob(II)alamin; Carbamazepine; Carbamazepine Glucuronide; Cadmium; CD6168; CD6168 Glucuronide; L-cysteinylglycine; Chloramphenicol; Chloramphenicol 3-Glucuronide; Choline; Cholate; Citrate; Chloride; Celecoxib; Carboxycelecoxib; Carboxycelecoxib Glucuronide; Celecoxib Glucuronide; Clopidogrel Carboxylic Acid; Clopidogrel Acyl-Beta-D-Glucuronide; Carbon dioxide; Co2+; L-Carnitine; cerivastatin-M1; cerivastatin-M23; cytosine; crotonobetaine; Cu2+; cerivastatin-M1-glucuronide; cerivastatin-M23-glucuronide; Cyanate; Cytidine; Deaminated Amiodarone (M5); Deaminated Amiodarone Glucuronide (M14); 2-deoxyadenosine; Diclofenac; Diclofenac Acyl Glucuronide; deoxycholic acid; Deoxycytidine; Di-N-Desethylamiodarone (DDEA); Di-N-Desethylamiodarone Glucuronide Conjugate (DDEA_Glc); Desmethylastemizole; Desmethylastemozole Glucuronide; Gemcitabine; 2,2-Difluorodeoxyuridine; glycochenodeoxycholate; Deoxyguanosine; 2,3-dihydroxicinnamic acid; 3-(2,3-Dihydroxyphenyl)propanoate; Digoxin; Digoxin 16-Glucuronide; Deoxyinosine; Deleobuvir; Deleobuvir Glucuronide; Dimethylamine; Dimethyl sulfide; Dimethyl sulfoxide; 5-O-Desmethyl Donepezil; 6-O-Desmethyldonepezil; Donepezil Metabolite M11; Donepezil Metabolite M12; Donepezil Metabolite M13; Donepezil Metabolite M14; Donepezil Metabolite M9; Etravarine Dihydroxylated (M4, M5, M6); Etravarine Dihydroxylated Glucuronide; Dihydroxyvoriconazole; Dihydroxyvoriconazole Glucuronide; Dopamine; 2-deoxy-D-ribose; Deoxyuridine; Dextrorphan; Dextrorphan O-Glucuronide; Efavirenz; Efavirenz Glucuronide; Eltrombopag; Eltrombopag Glucuronide (M2); Eltrombopag M3 (Glucuronide Conjugate); Eltrombopag M4 (Glucuronide Conjugate); Estradiol c; 17beta-estradiol 3-glucosiduronic acid; Estriol c; 16-Glucuronide-estriol; Estrone cytosol; estrone 3-glucosiduronic acid; Ethanolamine; ethanesulfonate; Ethanol; Ezetimibe; Ezetimibe Glucuronide; formaldehyde; 5-Fluorocytosine; Fe2+; Fe3+; Ferrichrome; Folate; Formate; D-Fructose; D-Fructuronate; L-Fucose 1-phosphate; Fumarate; fluvastatin; fluvstatin-glucuronide; des-isopropyl-dihydro-fluvastatin-tetranor; des-isopropyl-dihydro-fluvastatin-tetranor-glucuronide; D-Glucose 6-phosphate; D-Galactose; D-Galactarate; D-Galactonate; galactitol; D-Galacturonate; D-Glucosamine; gamma-butyrobetaine; glycocholate; glucuronide-conjugate of 3-methoxy-acetaminophen; D-glucose; D-gluconate; D-glucarate(2-); D-glucuronate; L-glutamine; Galantamine; Galantamine Glucuronide; L-glutamate; Glycine; Glycyl-L-asparagine; Glycyl-L-aspartate; glycine betaine; Glycerol; Glycerol 3-phosphate; glycolate; Gly-Cys; Glycyl-L-glutamine; Glycyl-L-glutamate; Glycylleucine; Glycyl-L-methionine; Glycylphenylalanine; Glycylproline; Glycyl-L-tyrosine.
Boundary reactions, extracellular space, both ways: Gemfibrozil; Gemfibrozil 1-O-Beta-Glucuronide; Gemfibrozil M1 (4-Ring Hydroxylated Metabolite); Gemfibrozil M2 (Benzyl Alcohol Metabolite); Gemfibrozil M3 (Benzoic Acid Metabolite); M3 Glucuronide; M2 Glucuronide; M1 Glucuronide; Guanosine; glucuronide-thiomethyl-acetaminophen conjugate; proton; Hydrogen; Water; Hexadecanoate (n-C16:0); hexanesulfonate; Hg2+; L-histidine; Hesperetin; Hesperetin 3,7-Diglucuronide; Hesperetin 3-O-Glucuronide (Aglycone Of Hesperidin); Hesperetin 3-O-Sulfate; Hesperetin 3-O-Glucuronide 7-Sulfate; Hesperetin 7-O-Glucuronide (Aglycone Of Hesperidin); Hesperetin 7-O-Sulfate; Hesperetin 7-O-Glucuronide 3-Sulfate; Hypoxanthine; ibuprofen-S; ibuprofen acyl glucuronide; L-Idonate; L-isoleucine; Indomethacin; Indomethacin Glucuronide; indole-3-acetate; Indole; Inosine; Indinavir; Indanyl Glucuronide M1; Isethionic acid; Isoniazid; Isosorbide 5-Mononitrate; Isosorbide 5-Mononitrate 2-Beta-D-Glucuronide; potassium; Ketoprofen (2-(3-Benzoylphenyl)Propionic Acid); Ketoprofen Glucuronide; D-lactate; L-lactate; Lactulose; Lactose; L-leucine; Losartan-E3174/ losartan-M6; Losartan; Losartan-N1-glucuronide; Losartan-M4 (glucuronide derivative); Losartan-N2-glucuronide / Losartan-M7; L-lysine; L-malate; Maltose; Maltohexaose; maltotriose; D-Mannose; D-Mannose 6-phosphate; mannotriose (beta-1,4); Midazolam; Midazolam Glucuronide; Midazolam-Glucuronide; Melibiose; methanol; D-Methionine; L-methionine; L-methionyl-L-alanine; L-methionine-R-sulfoxide; L-Methionine Sulfoxide; magnesium; Misonidazole; Misonidazole Glucuronide; Mn2+; D-Mannitol; 3-(n-Morpholino)Propanesulfonic Acid; Menaquinone 7; Menaquinone 8; Morphine; Morphine 3-Glucuronide; Morphine 6-Glucuronide; methanesulfonate; Metronidazole; Metronidazole Beta-D-Glucuronide; Sodium; Nicotinate; Nicotinamide; Ammonium; NMN; Nitrite; Nitrate; Nisoldipine (M5); Nisoldipine (M5) Glucuronide; Norverapamil; Norverapamil Glucuronide; O2; octadecanoate (n-C18:0); O-Desmethylepigalantamine; O-Desmethylepigalantamine Glucuronide; O-Desmethylgalantamine; O-Desmethylgalantamine Glucuronide; Etravarine Monohydroxylated (M1, M2, M3); Etravarine Monohydroxylated Glucuronide (M7); P-Hydroxyphenobarbital; Phenobarbital O-Glucuronide; Ornithine; oxalate(2-); phenylacetate; Lead; p-Cresol; L-phenylalanine; Protoheme; p-hydroxyphenylpropionic acid; 3-(3-Hydroxyphenyl)Propionate Glucuronide; Phenacetin Glucuronide; hydrogenphosphate; Pimelate; (R)-Pantothenate; Propionate; Diphosphate; Phenylpropanoate; L-proline; Probenecid; Probenecid Acyl Beta-D-Glucuronide; Prontosil; Prontosil Glucuronide; Propranolol; Propranolol Glucuronide; Paroxetine Mi; Paroxetine Mii; Paroxetine Mii Glucuronide; Paroxetine Mi Glucuronide; Putrescine; pitavastatin; pitavastatin-glucuronide; pravastatin; pravastatin glucuronide; Pyridoxamine; Pyridoxal; Pyridoxine; R406; Lactam N-Glucuronide Of R406; R529; Glucuronide R529; R788 (Fostamatinib); Regorafenib; regorafenib-N-ß-glucuronide; Repaglinide.
Boundary reactions, extracellular space, both ways: Repaglinide Acyl-Beta-D-Glucuronide; D-ribose; Riboflavin; L-Rhamnose; SKF 104557 (N-Despropyl Ropinirole); SKF 104557 Carbamyl Glucuronide; SKF 96990; SKF 96990 Glucuronide; Hydroxy Ropinirole; SKF 89124 Glucuronide; rosuvastatin; rosuvastatin-glucuronide; Salicin; Sb-611855 (Intermediate Of M3); Sb_Y (Intermediate Of M4); D-glucitol; SCH 488128; SCH 57871; SCH 57871 Glucuronide; selenate; selenite; D-serine; L-serine; Nw 1689 (N-Dealkylated Safinamide); Nw 1689 Acyl Glucuronide; Sulfathiazole; Sulfathiazole Glucuronide; Siroheme; simvastatin-acyl-glucuronide; 2-Sulfamoylacetylphenol; 2-Sulfamoylacetylphenol Glucuronide; simvastatin dihydroxy acid form; SN-38; SN38 glucuronide; sulfate; Spermidine; Sulfinpyrazone; Sulfinpyrazone Glucuronide; Sulfinpyrazone Sulfone; Sulfinpyrazone Sulfone Glucuronide; Sitagliptin; Sitagliptin M3 (Ether Glucuronide Conjugate Of A Hydroxylated Derivative); Sitagliptin M4 (N-Carbomyl Glucuronide Conjugate); Stachyose; Succinate; Sucrose; sulfoacetate; D-Tagaturonate; N-(2-Methyl-3-Chlorophenyl)-Anthranilic Acid; Taurine; taurocholate; taurochenodeoxycholate; Taurodeoxycholic acid; Troglitazone; Troglitazone Glucuronide; 5,6,7,8-Tetrahydrofolate; Thiamin; L-threonine; thiomethyl-sulphoxide-conjugate-acetaminophen; Thymidine; Tolfenamic Acid; Tolfenamic Acid 1A; Tolfenamic Acid 1B; Tolfenamic Acid 1X; Tolfenamic Acid 2; Tolfenamic Acid 2A; Tolfenamic Acid 3; Tolfenamic Acid 4; N-(2-Hydroxymethyl-3-Chlorophenyl)-Anthranilic Acid; N-(2-Hydroxymethyl-3-Chloro-4-Hydroxyphenyl)-Anthranilic Acid; N-(2-Formyl-3-Chlorophenyl) Anthranilic Acid; N-(2-Methyl-3- Chloro-4-Hydroxyphenyl)-Anthranilic Acid; Tolfenamic Acid M4A; N-(2-Methyl-3-Chloro-5-Hydroxyphenyl)-Anthranilic Acid; Tolfenamic Acid M5A; Tolfenamic Acid M5B; N-(2-Carboxy-3-Chlorophenyl)-Anthranilic Acid; N-(2-Methyl-3-Chloro-4-Metoxyphenyl)-Anthranilic Acid; Telmisartan; Telmisartan Glucuronide; trimethylamine; thiomethyl-conjugate-acetaminophen; Trimethylamine N-oxide; Tolcapone; Tolcapone N-Acetyl Amino Metabolite; Tolcapone N-Acetyl Amino Glucuronide; Tolcapone Amine Derivative; Tolcapone Amine Glucuronide; Tolcapone 3-Beta-D-Glucuronide; Tempol 1-O-Glucuronide And 4-O-Glucoside; Tempol 4-O-Glucoside; Tempol 4-O-Glucuronide; Tempol Hydroxylamine; Trehalose; L-tryptophan; thiomethyl-sulphoxide-acetaminophen-glucuronide; thiosulfate(2-); tetradecanoate (n-C14:0); L-tyrosine; uracil; Uridine; L-valine; Xanthine; xanthosine; aldehydo-D-xylose; Zinc.